One subsystem of Path2Models BMID000000142649, a genome-scale metabolic model of Enterococcus faecalis (strain ATCC 47077 / OG1RF): 18 reactions and 25 genes.
The model assigns no subsystems; reactions are grouped by the KEGG pathway of their KEGG reaction, so a group may be only a fragment of its pathway. Arrows are two-way because the pipeline did not curate directions.

reaction | equation | compartment | EC | gene rule | PMID
D-fructose-1,6-bisphosphate D-glyceraldehyde-3-phosphate-lyase (glycerone-phosphate-forming) | D-fructofuranose 1,6-bisphosphate(4-) ⇌ D-glyceraldehyde 3-phosphate + glycerone phosphate | intracellular | 4.1.2.13 | OG1RF_10945 | -
ATP:glycerone phosphotransferase | H(+) + ADP + glycerone phosphate ⇌ ATP + glycerone | intracellular | 2.7.1.29 | OG1RF_11148 or OG1RF_11149 | -
2-Phospho-D-glycerate 2,3-phosphomutase | 3-phospho-D-glycerate ⇌ 2-phospho-D-glycerate | intracellular | 5.4.2.1, 5.4.2.4 | OG1RF_10141 or OG1RF_10217 or OG1RF_11864 or OG1RF_12034 or OG1RF_12264 | -
2-phospho-D-glycerate hydro-lyase (phosphoenolpyruvate-forming) | H2O + phosphoenolpyruvate ⇌ 2-phospho-D-glycerate | intracellular | 4.2.1.11 | OG1RF_11623 | -
ATP:D-fructose-6-phosphate 1-phosphotransferase | H(+) + D-fructofuranose 1,6-bisphosphate(4-) + ADP ⇌ ATP + beta-D-fructofuranose 6-phosphate(2-) | intracellular | 2.7.1.11 | OG1RF_10778 or OG1RF_11220 | -
D-Fructose-1,6-bisphosphate 1-phosphohydrolase | H2O + D-fructofuranose 1,6-bisphosphate(4-) ⇌ beta-D-fructofuranose 6-phosphate(2-) + phosphate | intracellular | 3.1.3.11 | OG1RF_11220 or OG1RF_10778 | -
acetyl-CoA:phosphate acetyltransferase | CoA + acetyl phosphate(2-) ⇌ acetyl-CoA(4-) + phosphate | intracellular | 2.3.1.8 | OG1RF_10676 | -
pyruvate:ferredoxin 2-oxidoreductase (CoA-acetylating) | H(+) + CO(2) + reduced ferredoxin + acetyl-CoA(4-) ⇌ CoA + oxidized ferredoxin + pyruvate | intracellular | 1.2.7.-, 1.2.7.1 | OG1RF_11141 or OG1RF_11142 or OG1RF_11143 or OG1RF_11144 or OG1RF_11329 or OG1RF_11373 or OG1RF_11699 or OG1RF_11940 | -
ATP:pyruvate,water phosphotransferase | H2O + pyruvate + ATP ⇌ 2 H(+) + AMP + phosphoenolpyruvate + phosphate | intracellular | 2.7.9.2 | OG1RF_10779 | -
ATP:acetate phosphotransferase | acetyl phosphate(2-) + ADP ⇌ acetate + ATP | intracellular | 2.7.2.1, 2.7.2.15 | OG1RF_11644 | -
Methanol:oxygen oxidereductase | hydrogen peroxide + formaldehyde ⇌ methanol + dioxygen | intracellular | 1.1.3.13 | OG1RF_11314 | -
methanol:NAD+ oxidoreductase | H(+) + NADH(2-) + formaldehyde ⇌ methanol + NAD(+) | intracellular | 1.1.1.244 | OG1RF_11314 | -
methanol:ferricytochrome-c oxidoreductase | 2 H(+) + 2 ferrocytochrome c + formaldehyde ⇌ methanol + 2 ferricytochrome c | intracellular | 1.1.2.7 | OG1RF_11314 | -
Formate:NAD+ oxidoreductase | formate + NAD(+) ⇌ NADH(2-) + CO(2) | intracellular | 1.2.1.2 | OG1RF_11178 | -
formate:NADP+ oxidoreductase | formate + NADP(+) ⇌ CO(2) + NADPH | intracellular | 1.2.1.2, 1.2.1.43 | OG1RF_11178 | -
5,10-Methylenetetrahydrofolate:glycine hydroxymethyltransferase | (6R)-5,10-methylenetetrahydrofolate + H2O + glycine ⇌ L-serine + (6S)-5,6,7,8-tetrahydrofolate | intracellular | 2.1.2.1 | OG1RF_11932 | -
5,10-methylenetetrahydromethanopterin:glycine hydroxymethyltransferase | H2O + glycine + 5,10-methylenetetrahydromethanopterin(3-) ⇌ L-serine + 5,6,7,8-tetrahydromethanopterin(3-) | intracellular | 2.1.2.-, 2.1.2.1 | OG1RF_11932 | -
L-Serine:glyoxylate aminotransferase | L-serine + glyoxylate ⇌ glycine + 3-hydroxypyruvate | intracellular | 2.6.1.45 | OG1RF_11932 | -

Genes: OG1RF_10945, OG1RF_11623, OG1RF_10141, OG1RF_10217, OG1RF_11864, OG1RF_12034, OG1RF_12264, OG1RF_10778, OG1RF_11220, OG1RF_11932, OG1RF_10676, OG1RF_11644, OG1RF_11148, OG1RF_11149, OG1RF_11178, OG1RF_11314, OG1RF_11141, OG1RF_11142, OG1RF_11143, OG1RF_11144, OG1RF_11329, OG1RF_11373, OG1RF_11699, OG1RF_11940, OG1RF_10779

Subsystem: Methane metabolism